Nucleotide interconversion in Pseudomonas aeruginosa C3719
Subsystem of AGORA2 Pseudomonas aeruginosa C3719, a genome-scale metabolic model of Pseudomonas aeruginosa C3719, version 2.01. It holds 66 reactions and 60 genes.
Reactions are grouped by the subsystem they have in other AGORA2 strains.

reaction | equation | compartment | EC | gene rule | PMID
Adenylate Kinase | AMP + ATP <-> 2 ADP | cytoplasm | 2.7.4.3 | PACG_RS22370 or WP_003092485.1 | -
Adenylate Cyclase | ATP -> 3,5-cyclic AMP(1-) + Diphosphate | cytoplasm | 4.6.1.1 | PACG_RS29865 or PACG_RS30175 or WP_003118033.1 or PACG_RS20165 or WP_031668446.1 or PACG_RS22595 or WP_003118052.1 or WP_004343509.1 or WP_003118052.1 or PACG_RS22595 or WP_004343509.1 or WP_031668446.1 or WP_003118033.1 or PACG_RS20165 or PACG_RS30175 or PACG_RS29865 | -
3, 5-Cyclic-Nucleotide Phosphodiesterase | 3,5-cyclic AMP(1-) + H2O -> AMP + H+ | cytoplasm | 3.1.4.17, 3.1.4.53 | PACG_RS31355 | -
ADPribose Diphosphatase | ADPribose + H2O -> AMP + 2 H+ + alpha-D-Ribose 5-phosphate | cytoplasm | 3.6.1.13 | PACG_RS17970 or PACG_RS31345 | -
Adenylosuccinate Synthase | L-aspartate + GTP + IMP -> N6-(1,2-Dicarboxyethyl)-AMP + GDP + 2 H+ + phosphate | cytoplasm | 6.3.4.4 | WP_003095642.1 or PACG_RS31505 | -
AMP nucleosidase | AMP + H2O -> Adenine + alpha-D-Ribose 5-phosphate | cytoplasm | 3.2.2.4 | PACG_RS23735 or WP_003093138.1 | -
Purine-Nucleoside Phosphorylase (Adenosine) | Adenosine + phosphate <-> Adenine + alpha-D-Ribose 1-phosphate | cytoplasm | 2.4.2.1 | PACG_RS26875 | -
Purine-Nucleoside Phosphorylase (Xanthosine) | phosphate + xanthosine <-> alpha-D-Ribose 1-phosphate + Xanthine | cytoplasm | 2.4.2.-, 2.4.2.1 | PACG_RS26875 | -
Ap4A hydrolase | P(1),P(4)-bis(5-adenosyl) tetraphosphate(4-) + H2O -> 2 ADP + 2 H+ | cytoplasm | 3.6.1.41 | PACG_RS25515 | -
3, 5-Bisphosphate Nucleotidase | H2O + adenosine 3,5-bismonophosphate(4-) -> AMP + phosphate | cytoplasm | 3.1.3.7, 3.1.3.97 | PACG_RS30340 | -
3,5-Cyclic-nucleotide 5-nucleotidohydrolase | 3,5-Cyclic nucleotide + H2O <-> Nucleoside 5-phosphate | cytoplasm | - | PACG_RS31355 | -
Cytidylate Kinase (CMP) | ATP + CMP <-> ADP + CDP | cytoplasm | 2.7.4.14, 2.7.4.25 | WP_003091443.1 or PACG_RS19895 | -
Nucleoside-Diphosphate Kinase (ATP:CDP) | ATP + CDP <-> ADP + CTP | cytoplasm | 2.7.4.6 | PACG_RS22955 or WP_003092811.1 | -
dCTP deaminase | CTP + H2O + H+ -> Ammonium + UTP | cytoplasm | 3.5.4.13 | PACG_RS21450 or WP_003092017.1 | -
CTP Synthase (NH3) | ATP + Ammonium + UTP -> ADP + CTP + 2 H+ + phosphate | cytoplasm | 6.3.4.2 | PACG_RS22125 or WP_003092065.1 or PACG_RS21570 | -
ribonucleoside-triphosphate reductase (CTP) | CTP + Reduced thioredoxin -> dCTP + H2O + Oxidized thioredoxin | cytoplasm | 1.17.4.2 | PACG_RS14135 | -
dCTP deaminase | dCTP + H2O + H+ -> dUTP + Ammonium | cytoplasm | 3.5.4.13 | PACG_RS21450 or WP_003092017.1 | -
Nucleoside-Diphosphate Kinase (ATP:dUDP) | ATP + dUDP <-> ADP + dUTP | cytoplasm | 2.7.4.6 | PACG_RS22955 or WP_003092811.1 | -
Nucleoside-Diphosphate Kinase (ATP:dCDP) | ATP + dCDP <-> ADP + dCTP | cytoplasm | 2.7.4.6 | PACG_RS22955 or WP_003092811.1 | -
Nucleoside-Diphosphate Kinase (ATP:UDP) | ATP + UDP <-> ADP + UTP | cytoplasm | 2.7.4.6 | PACG_RS22955 or WP_003092811.1 | -
ribonucleoside-triphosphate reductase (UTP) | Reduced thioredoxin + UTP -> dUTP + H2O + Oxidized thioredoxin | cytoplasm | 1.17.4.2 | PACG_RS14135 | -
Ribonucleoside-Diphosphate Reductase (CDP) | CDP + Reduced thioredoxin -> dCDP + H2O + Oxidized thioredoxin | cytoplasm | 1.17.4.1 | PACG_RS10400 | -
Cytidylate Kinase (dCMP) | ATP + dCMP <-> ADP + dCDP | cytoplasm | 2.7.4.13, 2.7.4.14, 2.7.4.25 | PACG_RS19895 or WP_003091443.1 | -
Deoxyguanylate Kinase (dGMP:ATP) | ATP + dGMP <-> ADP + dGDP | cytoplasm | 2.7.4.12, 2.7.4.13, 2.7.4.8 | WP_003098317.1 or PACG_RS29555 or PACG_RS20930 or PACG_RS20930 or PACG_RS29555 or WP_003098317.1 | -
Nucleoside-Diphosphate Kinase (ATP:dGDP) | ATP + dGDP <-> ADP + dGTP | cytoplasm | 2.7.4.6 | PACG_RS22955 or WP_003092811.1 | -
Nucleoside triphosphate tripolyhydrolase | dGTP + H2O -> Deoxyguanosine + triphosphate(5-) | cytoplasm | 3.1.5.1 | WP_003091265.1 | -
adenylate kinase (Inorganic triphosphate) | AMP + triphosphate(5-) <-> ADP + Diphosphate | cytoplasm | 2.7.4.3 | PACG_RS22370 or WP_003092485.1 | -
Deoxyuridine Phosphorylase | Deoxyuridine + phosphate <-> 2-Deoxy-D-ribose 1-phosphate + uracil | cytoplasm | 2.4.2.1, 2.4.2.2, 2.4.2.3, 2.4.2.4 | PACG_RS26875 | -
GTP 8,9-hydrolase (phosphate-forming) | GTP + 3 H2O <-> 2-Amino-5-formylamino-6-(5-phosphoribosylamino)pyrimidin-4(3H)-one + H+ + 2 phosphate | cytoplasm | - | WP_004346892.1 | -
IMP Dehydrogenase | H2O + IMP + NAD+ -> H+ + NADH + Xanthosine 5-phosphate | cytoplasm | 1.1.1.205 | PACG_RS22765 or WP_003092702.1 | -
5-Nucleotidase (XMP) | H2O + Xanthosine 5-phosphate -> phosphate + xanthosine | cytoplasm | 3.1.3.5 | WP_003118497.1 | -
Xanthosine hydrolase | H2O + xanthosine -> D-ribose + Xanthine | cytoplasm | 3.2.2.8 | PACG_RS27710 | -
Guanosine Aminohydrolase | Guanosine + H2O + H+ <-> Ammonium + xanthosine | cytoplasm | 3.5.4.15 | WP_003095888.1 or PACG_RS30875 | -
Inosine hydrolase | H2O + Inosine -> Hypoxanthine + D-ribose | cytoplasm | 3.2.2.8 | PACG_RS27710 | -
hypoxanthine dehydrogenase | H2O + Hypoxanthine + NAD+ -> H+ + NADH + Xanthine | cytoplasm | 1.17.1.4 | PACG_RS12095 or PACG_RS12100 or PACG_RS12100 | -
Nucleoside-Diphosphate Kinase (ATP:GDP) | ATP + GDP <-> ADP + GTP | cytoplasm | 2.7.4.6 | PACG_RS22955 or WP_003092811.1 | -
Nucleoside-Diphosphate Kinase (ATP:DIDP) | ATP + dIDP <-> ADP + dITP(4-) | cytoplasm | 2.7.4.6 | WP_003092811.1 | -
ATP:nucleoside-phosphate phosphotransferase | ATP + Nucleoside phosphate <-> ADP + Nucleoside diphosphate | cytoplasm | - | PACG_RS20930 or PACG_RS29555 or WP_003098317.1 | -
5-Nucleotidase (dAMP) | dAMP(2-) + H2O -> 2-deoxyadenosine + phosphate | cytoplasm | 3.1.3.5, 3.1.3.89 | WP_003118497.1 | -
Deoxyadenosine Deaminase | 2-deoxyadenosine + H2O + H+ -> Deoxyinosine + Ammonium | cytoplasm | 3.5.4.4 | PACG_RS27690 or WP_004346883.1 | -
5-Nucleotidase (AMP) | AMP + H2O -> Adenosine + phosphate | cytoplasm | 3.1.3.5 | WP_003118497.1 | -
Adenosine Kinase | Adenosine + ATP -> ADP + AMP + H+ | cytoplasm | 2.7.1.20, 2.7.1.74 | PACG_RS33920 or WP_003112838.1 | -
5-Nucleotidase (dGMP) | dGMP + H2O -> Deoxyguanosine + phosphate | cytoplasm | 3.1.3.5, 3.1.3.89 | WP_003118497.1 | -
3, 5-Cyclic-Nucleotide Phosphodiesterase | 3,5-cyclic GMP(1-) + H2O -> GMP + H+ | cytoplasm | 3.1.4.17, 3.1.4.35 | PACG_RS31355 | -
Guanylate Kinase (GMP:ATP) | ATP + GMP <-> ADP + GDP | cytoplasm | 2.7.4.8 | WP_003098317.1 or PACG_RS29555 or PACG_RS20930 or PACG_RS29555 or PACG_RS20930 or WP_003098317.1 | -
guanylate kinase (GMPdATP) | dATP + GMP <-> dADP + GDP | cytoplasm | 2.7.4.8 | WP_003098317.1 or PACG_RS29555 or PACG_RS20930 | -
Nucleoside-Diphosphate Kinase (ATP:dADP) | ATP + dADP <-> ADP + dATP | cytoplasm | 2.7.4.6 | PACG_RS22955 or WP_003092811.1 | -
ATP:AMP Phosphotransferase Ec:2.7.4.11 | ATP + dAMP(2-) <-> ADP + dADP | cytoplasm | 2.7.4.11 | WP_003092485.1 or PACG_RS22370 | -
5-Nucleotidase (GMP) | GMP + H2O -> Guanosine + phosphate | cytoplasm | 3.1.3.5 | WP_003118497.1 | -
Guanosine ribohydrolase | Guanosine + H2O -> Guanine + D-ribose | cytoplasm | 3.2.2.1 | PACG_RS27710 | -
guanosine-3,5-bis(diphosphate) 3-diphosphatase | H2O + Guanosine 3,5-bis(diphosphate) -> GDP + Diphosphate | cytoplasm | 3.1.7.2 | PACG_RS29545 or PACG_RS36395 or WP_003096603.1 | -
ATP:pseudouridine 5-phosphotransferase | ATP + Pseudouridine <-> ADP + H+ + Pseudouridine 5-phosphate | cytoplasm | - | PACG_RS13825 | -
Ribonucleoside-Diphosphate Reductase (ADP) | ADP + Reduced thioredoxin -> dADP + H2O + Oxidized thioredoxin | cytoplasm | 1.17.4.1 | PACG_RS10400 | -
Ribonucleoside-Diphosphate Reductase (GDP) | GDP + Reduced thioredoxin -> dGDP + H2O + Oxidized thioredoxin | cytoplasm | 1.17.4.1 | PACG_RS10400 | -
Ribonucleoside-Diphosphate Reductase (UDP) | Reduced thioredoxin + UDP -> dUDP + H2O + Oxidized thioredoxin | cytoplasm | 1.17.4.1 | PACG_RS10400 | -
ATP:dUMP Phosphotransferase | ATP + dUMP <-> ADP + dUDP | cytoplasm | 3.2.1.18 | WP_003098317.1 or PACG_RS29555 or PACG_RS20930 | -
ribonucleoside-triphosphate reductase (ATP) | ATP + Reduced thioredoxin -> dATP + H2O + Oxidized thioredoxin | cytoplasm | 1.17.4.2 | PACG_RS14135 | -
ribonucleoside-triphosphate reductase (GTP) | GTP + Reduced thioredoxin -> dGTP + H2O + Oxidized thioredoxin | cytoplasm | 1.17.4.2 | PACG_RS14135 | -
Sulfate Adenylyltransferase | ATP + H+ + sulfate -> 5-adenylyl sulfate(2-) + Diphosphate | cytoplasm | 2.7.7.4 | WP_003094311.1 or PACG_RS34350 or PACG_RS34355 | -
Adenylyl-Sulfate Kinase | 5-adenylyl sulfate(2-) + ATP -> ADP + H+ + Phosphoadenosine phosphosulfate | cytoplasm | 2.7.1.25 | PACG_RS34355 | -
Thymidylate Synthase | dUMP + 5,10-Methylenetetrahydrofolate -> 7,8-Dihydrofolate + dTMP | cytoplasm | 2.1.1.45 | WP_003117224.1 or WP_003110588.1 or PACG_RS26715 | -
DTMP Kinase | ATP + dTMP -> ADP + dTDP | cytoplasm | 2.7.4.12, 2.7.4.13, 2.7.4.9 | PACG_RS18950 or WP_003091125.1 | -
Nucleoside-Diphosphate Kinase (ATP:dTDP) | ATP + dTDP <-> ADP + dTTP | cytoplasm | 2.7.4.6 | PACG_RS22955 or WP_003092811.1 | -
UMP Kinase | ATP + UMP <-> ADP + UDP | cytoplasm | 2.7.4.14, 2.7.4.22, 2.7.4.4 | WP_003092485.1 or PACG_RS22370 or WP_003098317.1 or PACG_RS29555 or PACG_RS20930 | -
ITPcytidine 5-phosphotransferase | Cytidine + ITP(3-) -> CMP + H+ + IDP(3-) | cytoplasm | 2.7.4.14 | WP_003091443.1 or PACG_RS19895 | -
Nucleoside-Diphosphate Kinase (ATP:IDP) | ATP + IDP(3-) <-> ADP + ITP(3-) | cytoplasm | 2.7.4.6 | PACG_RS22955 or WP_003092811.1 | -

Genes: PACG_RS22370, WP_003092485.1, PACG_RS29865, PACG_RS30175, WP_003118033.1, PACG_RS20165, WP_031668446.1, PACG_RS22595, WP_003118052.1, WP_004343509.1, PACG_RS33920, WP_003112838.1, PACG_RS17970, PACG_RS31345, PACG_RS34355, WP_003095642.1, PACG_RS31505, PACG_RS23735, WP_003093138.1, PACG_RS25515, PACG_RS30340, PACG_RS31355, PACG_RS22125, WP_003092065.1, PACG_RS21570, WP_003091443.1, PACG_RS19895, PACG_RS27690, WP_004346883.1, PACG_RS21450, WP_003092017.1, WP_003098317.1, PACG_RS29555, PACG_RS20930, PACG_RS18950, WP_003091125.1, PACG_RS26875, PACG_RS27710, WP_004346892.1, PACG_RS12095, PACG_RS12100, PACG_RS22765, WP_003092702.1, PACG_RS22955, WP_003092811.1, WP_003118497.1, WP_003091265.1, PACG_RS29545, PACG_RS36395, WP_003096603.1, PACG_RS13825, PACG_RS10400, PACG_RS14135, WP_003094311.1, PACG_RS34350, WP_003117224.1, WP_003110588.1, PACG_RS26715, WP_003095888.1, PACG_RS30875